AGORA2 Escherichia coli MP021017 10: Transport, periplasmatic (part 5 of 6)
Organism: Escherichia coli MP021017 10
1152 reactions.

769. manganese transport in via proton symport, periplasmatic (MNt2pp)
   H+ [periplasm] + Mn2+ [periplasm] => H+ [cytosol] + Mn2+ [cytosol]

770. D-Mannitol diffusion extracellular to periplasm (MNLtex)
   D-Mannitol [extracellular space] <=> D-Mannitol [periplasm]

771. mannitol transport via PEP:Pyr PTS, periplasmatic (MNLptspp)
   D-Mannitol [periplasm] + Phosphoenolpyruvate [cytosol] => D-Mannitol 1-phosphate [cytosol] + Pyruvate [cytosol]

772. 3-(n-Morpholino)Propanesulfonic Acid diffusion extracellular to periplasm (MOPStex)
   3-(n-Morpholino)Propanesulfonic Acid [extracellular space] <=> 3-(n-Morpholino)Propanesulfonic Acid [periplasm]

773. MOPS transport via ABC system, periplasmatic (MOPSabcpp)
   ATP [cytosol] + H2O [cytosol] + 3-(n-Morpholino)Propanesulfonic Acid [periplasm] => ADP [cytosol] + H+ [cytosol] + 3-(n-Morpholino)Propanesulfonic Acid [cytosol] + phosphate [cytosol]

774. Menaquinone 7 secretion, periplasmatic (MQN7tepp)
   Menaquinone 7 [cytosol] => Menaquinone 7 [periplasm]

775. Menaquinone 7 diffusion extracellular to periplasm (MQN7tex)
   Menaquinone 7 [extracellular space] <=> Menaquinone 7 [periplasm]

776. Morphine 3-Glucuronide diffusion extracellular to periplasm (MRPHN_3GLCtex)
   Morphine 3-Glucuronide [extracellular space] <=> Morphine 3-Glucuronide [periplasm]

777. Glucuronate transport in via proton symport Morphine 3-Glucuronide, periplasmatic (MRPHN_3GLCt2pp)
   H+ [periplasm] + Morphine 3-Glucuronide [periplasm] => H+ [cytosol] + Morphine 3-Glucuronide [cytosol]

778. Morphine 6-Glucuronide diffusion extracellular to periplasm (MRPHN_6GLCtex)
   Morphine 6-Glucuronide [extracellular space] <=> Morphine 6-Glucuronide [periplasm]

779. Glucuronate transport in via proton symport Morphine 6-Glucuronide, periplasmatic (MRPHN_6GLCt2pp)
   H+ [periplasm] + Morphine 6-Glucuronide [periplasm] => H+ [cytosol] + Morphine 6-Glucuronide [cytosol]

780. beta-glucuronidase reaction product export Morphine, periplasmatic (MRPHNtepp)
   Morphine [cytosol] => Morphine [periplasm]

781. Morphine diffusion extracellular to periplasm (MRPHNtex)
   Morphine [extracellular space] <=> Morphine [periplasm]

782. methanesulfonate diffusion extracellular to periplasm (MSO3tex)
   methanesulfonate [extracellular space] <=> methanesulfonate [periplasm]

783. methanesulfonate transport via ABC system (periplasm), periplasmatic (MSO3abcpp)
   ATP [cytosol] + H2O [cytosol] + methanesulfonate [periplasm] => ADP [cytosol] + H+ [cytosol] + methanesulfonate [cytosol] + phosphate [cytosol]

784. Transport of Thf, Extracellular , periplasmatic (MTHFTepp)
   5-Methyltetrahydrofolate [cytosol] => 5-Methyltetrahydrofolate [periplasm]

785. Metronidazole Beta-D-Glucuronide diffusion extracellular to periplasm (MTZ_GLCtex)
   Metronidazole Beta-D-Glucuronide [extracellular space] <=> Metronidazole Beta-D-Glucuronide [periplasm]

786. Glucuronate transport in via proton symport Metronidazole Beta-D-Glucuronide, periplasmatic (MTZ_GLCt2pp)
   H+ [periplasm] + Metronidazole Beta-D-Glucuronide [periplasm] => H+ [cytosol] + Metronidazole Beta-D-Glucuronide [cytosol]

787. beta-glucuronidase reaction product export Metronidazole, periplasmatic (MTZtepp)
   Metronidazole [cytosol] => Metronidazole [periplasm]

788. Metronidazole diffusion extracellular to periplasm (MTZtex)
   Metronidazole [extracellular space] <=> Metronidazole [periplasm]

789. Sodium diffusion extracellular to periplasm (NA1tex)
   Sodium [extracellular space] <=> Sodium [periplasm]

790. Nicotinic acid transport by proton symport reversible, periplasmatic (NACt2rpp)
   H+ [cytosol] + Nicotinate [cytosol] <=> H+ [periplasm] + Nicotinate [periplasm]

791. Nicotinate diffusion extracellular to periplasm (NACtex)
   Nicotinate [extracellular space] <=> Nicotinate [periplasm]

792. Sodium Proton Antiporter (H:Na Is 1:1), periplasmatic (NAt3_1pp)
   H+ [periplasm] + Sodium [cytosol] <=> H+ [cytosol] + Sodium [periplasm]

793. Nicotinamide transport by proton symport reversible, periplasmatic (NCAMt2rpp)
   H+ [cytosol] + Nicotinamide [cytosol] <=> H+ [periplasm] + Nicotinamide [periplasm]

794. Nicotinamide diffusion extracellular to periplasm (NCAMtex)
   Nicotinamide [extracellular space] <=> Nicotinamide [periplasm]

795. Nitrosochloramphenicol diffusion extracellular to periplasm (NCHLPHNCLtex)
   Nitrosochloramphenicol [extracellular space] <=> Nitrosochloramphenicol [periplasm]

796. Transport of Ammonium ion, periplasmatic (NH4tbpp)
   Ammonium [periplasm] <=> Ammonium [cytosol]

797. Ammonium diffusion extracellular to periplasm (NH4tex)
   Ammonium [extracellular space] <=> Ammonium [periplasm]

798. NMN diffusion extracellular to periplasm (NMNtex)
   NMN [extracellular space] <=> NMN [periplasm]

799. NMN permease, periplasmatic (NMNPpp)
   NMN [periplasm] => NMN [cytosol]

800. Nitrite diffusion extracellular to periplasm (NO2tex)
   Nitrite [extracellular space] <=> Nitrite [periplasm]

801. nitrite transport in via proton symport, irreversible, periplasmatic (NO2t2pp)
   H+ [periplasm] + Nitrite [periplasm] => H+ [cytosol] + Nitrite [cytosol]

802. nitrate transport in via nitrite antiport, periplasmatic (NO3t7pp)
   Nitrite [cytosol] + Nitrate [periplasm] => Nitrite [periplasm] + Nitrate [cytosol]

803. Nitrate diffusion extracellular to periplasm (NO3tex)
   Nitrate [extracellular space] <=> Nitrate [periplasm]

804. nitrate transport via ABC system, periplasmatic (NO3abcpp), EC 3.6.3.26
   ATP [cytosol] + H2O [cytosol] + Nitrate [periplasm] => ADP [cytosol] + H+ [cytosol] + Nitrate [cytosol] + phosphate [cytosol]

805. nitrate transport in via proton symport, periplasmatic (NO3t2pp)
   H+ [periplasm] + Nitrate [periplasm] => H+ [cytosol] + Nitrate [cytosol]

806. Nisoldipine (M5) Glucuronide diffusion extracellular to periplasm (NSLDP_M5_GLCtex)
   Nisoldipine (M5) Glucuronide [extracellular space] <=> Nisoldipine (M5) Glucuronide [periplasm]

807. Glucuronate transport in via proton symport Nisoldipine (M5) Glucuronide, periplasmatic (NSLDP_M5_GLCt2pp)
   H+ [periplasm] + Nisoldipine (M5) Glucuronide [periplasm] => H+ [cytosol] + Nisoldipine (M5) Glucuronide [cytosol]

808. beta-glucuronidase reaction product export Nisoldipine (M5), periplasmatic (NSLDP_M5tepp)
   Nisoldipine (M5) [cytosol] => Nisoldipine (M5) [periplasm]

809. Nisoldipine (M5) diffusion extracellular to periplasm (NSLDP_M5tex)
   Nisoldipine (M5) [extracellular space] <=> Nisoldipine (M5) [periplasm]

810. Norverapamil Glucuronide diffusion extracellular to periplasm (NVERP_GLCtex)
   Norverapamil Glucuronide [extracellular space] <=> Norverapamil Glucuronide [periplasm]

811. Glucuronate transport in via proton symport Norverapamil Glucuronide, periplasmatic (NVERP_GLCt2pp)
   H+ [periplasm] + Norverapamil Glucuronide [periplasm] => H+ [cytosol] + Norverapamil Glucuronide [cytosol]

812. Norverapamil diffusion extracellular to periplasm (NVERPtex)
   Norverapamil [extracellular space] <=> Norverapamil [periplasm]

813. Nitrazepam, Benzalin, Neozepam diffusion extracellular to periplasm (NZPtex)
   Nitrazepam, Benzalin, Neozepam [extracellular space] <=> Nitrazepam, Benzalin, Neozepam [periplasm]

814. N-Hydroxylated Phenacetin Glucuronide diffusion extracellular to periplasm (N_OH_PHTN_GLCtex)
   N-Hydroxylated Phenacetin Glucuronide [extracellular space] <=> N-Hydroxylated Phenacetin Glucuronide [periplasm]

815. Glucuronate transport in via proton symport N-Hydroxylated Phenacetin Glucuronide, periplasmatic (N_OH_PHTN_GLCt2pp)
   N-Hydroxylated Phenacetin Glucuronide [periplasm] + H+ [periplasm] => N-Hydroxylated Phenacetin Glucuronide [cytosol] + H+ [cytosol]

816. beta-glucuronidase reaction product export N-Hydroxylated Phenacetin, periplasmatic (N_OH_PHTNtepp)
   N-Hydroxylated Phenacetin [cytosol] => N-Hydroxylated Phenacetin [periplasm]

817. N-Hydroxylated Phenacetin diffusion extracellular to periplasm (N_OH_PHTNtex)
   N-Hydroxylated Phenacetin [extracellular space] <=> N-Hydroxylated Phenacetin [periplasm]

818. O2 transport in via diffusion, periplasmatic (O2t5ipp)
   O2 [periplasm] => O2 [cytosol]

819. O2 diffusion extracellular to periplasm (O2tex)
   O2 [extracellular space] <=> O2 [periplasm]

820. octadecanoate (n-C18:0) diffusion extracellular to periplasm (OCDCAtex)
   octadecanoate (n-C18:0) [extracellular space] <=> octadecanoate (n-C18:0) [periplasm]

821. Octadecanoate transport via proton symport, periplasmatic (OCDCAt2pp)
   H+ [periplasm] + octadecanoate (n-C18:0) [periplasm] => H+ [cytosol] + octadecanoate (n-C18:0) [cytosol]

822. O-Desmethylepigalantamine Glucuronide diffusion extracellular to periplasm (ODSM_EGLTMN_GLCtex)
   O-Desmethylepigalantamine Glucuronide [extracellular space] <=> O-Desmethylepigalantamine Glucuronide [periplasm]

823. Glucuronate transport in via proton symport O-Desmethylepigalantamine Glucuronide, periplasmatic (ODSM_EGLTMN_GLCt2pp)
   H+ [periplasm] + O-Desmethylepigalantamine Glucuronide [periplasm] => H+ [cytosol] + O-Desmethylepigalantamine Glucuronide [cytosol]

824. beta-glucuronidase reaction product export O-Desmethylepigalantamine, periplasmatic (ODSM_EGLTMNtepp)
   O-Desmethylepigalantamine [cytosol] => O-Desmethylepigalantamine [periplasm]

825. O-Desmethylepigalantamine diffusion extracellular to periplasm (ODSM_EGLTMNtex)
   O-Desmethylepigalantamine [extracellular space] <=> O-Desmethylepigalantamine [periplasm]

826. O-Desmethylgalantamine Glucuronide diffusion extracellular to periplasm (ODSM_GLTMN_GLCtex)
   O-Desmethylgalantamine Glucuronide [extracellular space] <=> O-Desmethylgalantamine Glucuronide [periplasm]

827. Glucuronate transport in via proton symport O-Desmethylgalantamine Glucuronide, periplasmatic (ODSM_GLTMN_GLCt2pp)
   H+ [periplasm] + O-Desmethylgalantamine Glucuronide [periplasm] => H+ [cytosol] + O-Desmethylgalantamine Glucuronide [cytosol]

828. beta-glucuronidase reaction product export O-Desmethylgalantamine, periplasmatic (ODSM_GLTMNtepp)
   O-Desmethylgalantamine [cytosol] => O-Desmethylgalantamine [periplasm]

829. O-Desmethylgalantamine diffusion extracellular to periplasm (ODSM_GLTMNtex)
   O-Desmethylgalantamine [extracellular space] <=> O-Desmethylgalantamine [periplasm]

830. Etravarine Monohydroxylated Glucuronide (M7) diffusion extracellular to periplasm (OH_ETR_GLCtex)
   Etravarine Monohydroxylated Glucuronide (M7) [extracellular space] <=> Etravarine Monohydroxylated Glucuronide (M7) [periplasm]

831. Glucuronate transport in via proton symport Etravarine Monohydroxylated Glucuronide (M7), periplasmatic (OH_ETR_GLCt2pp)
   H+ [periplasm] + Etravarine Monohydroxylated Glucuronide (M7) [periplasm] => H+ [cytosol] + Etravarine Monohydroxylated Glucuronide (M7) [cytosol]

832. beta-glucuronidase reaction product export Etravarine Monohydroxylated (M1  M2  M3), periplasmatic (OH_ETRtepp)
   Etravarine Monohydroxylated (M1, M2, M3) [cytosol] => Etravarine Monohydroxylated (M1, M2, M3) [periplasm]

833. Etravarine Monohydroxylated (M1, M2, M3) diffusion extracellular to periplasm (OH_ETRtex)
   Etravarine Monohydroxylated (M1, M2, M3) [extracellular space] <=> Etravarine Monohydroxylated (M1, M2, M3) [periplasm]

834. Phenobarbital O-Glucuronide diffusion extracellular to periplasm (OH_PBL_GLCtex)
   Phenobarbital O-Glucuronide [extracellular space] <=> Phenobarbital O-Glucuronide [periplasm]

835. Glucuronate transport in via proton symport Phenobarbital O-Glucuronide, periplasmatic (OH_PBL_GLCt2pp)
   H+ [periplasm] + Phenobarbital O-Glucuronide [periplasm] => H+ [cytosol] + Phenobarbital O-Glucuronide [cytosol]

836. beta-glucuronidase reaction product export P-Hydroxyphenobarbital, periplasmatic (OH_PBLtepp)
   P-Hydroxyphenobarbital [cytosol] => P-Hydroxyphenobarbital [periplasm]

837. P-Hydroxyphenobarbital diffusion extracellular to periplasm (OH_PBLtex)
   P-Hydroxyphenobarbital [extracellular space] <=> P-Hydroxyphenobarbital [periplasm]

838. Oxalate secretion by diffusion, periplasmatic (OXAtepp)
   oxalate(2-) [cytosol] => oxalate(2-) [periplasm]

839. oxalate(2-) diffusion extracellular to periplasm (OXAtex)
   oxalate(2-) [extracellular space] <=> oxalate(2-) [periplasm]

840. phenylacetate diffusion extracellular to periplasm (PACtex)
   phenylacetate [extracellular space] <=> phenylacetate [periplasm]

841. phenylacetate transport in via proton symporter, periplasmatic (PACt2rpp)
   H+ [periplasm] + phenylacetate [periplasm] <=> H+ [cytosol] + phenylacetate [cytosol]

842. Lead diffusion extracellular to periplasm (PBtex)
   Lead [extracellular space] <=> Lead [periplasm]

843. Lead (Pb+2) ABC transporter, periplasmatic (PBtpp)
   ATP [cytosol] + H2O [cytosol] + Lead [cytosol] => ADP [cytosol] + H+ [cytosol] + Lead [periplasm] + phosphate [cytosol]

844. p-Cresol diffusion extracellular to periplasm (PCRESOLtex)
   p-Cresol [extracellular space] <=> p-Cresol [periplasm]

845. p-cresol transport via proton symport, periplasmatic (PCRESOLt2rpp)
   H+ [periplasm] + p-Cresol [periplasm] <=> H+ [cytosol] + p-Cresol [cytosol]

846. Protoheme diffusion extracellular to periplasm (PHEMEtex)
   Protoheme [extracellular space] <=> Protoheme [periplasm]

847. Heme transport via ABC system, periplasmatic (HEMEtipp)
   ATP [cytosol] + H2O [cytosol] + Protoheme [periplasm] => ADP [cytosol] + H+ [cytosol] + Protoheme [cytosol] + phosphate [cytosol]

848. L-phenylalanine diffusion extracellular to periplasm (PHE_Ltex)
   L-phenylalanine [extracellular space] <=> L-phenylalanine [periplasm]

849. L-phenylalanine transport via proton symport, periplasmatic (PHEt2pp)
   H+ [periplasm] + L-phenylalanine [periplasm] => H+ [cytosol] + L-phenylalanine [cytosol]

850. Transport of L-Phenylalanine  via Diffusion, periplasmatic (PHEtecpp)
   L-phenylalanine [periplasm] <=> L-phenylalanine [cytosol]

851. 3-(3-Hydroxyphenyl)Propionate Glucuronide diffusion extracellular to periplasm (PHPPA_GLCtex)
   3-(3-Hydroxyphenyl)Propionate Glucuronide [extracellular space] <=> 3-(3-Hydroxyphenyl)Propionate Glucuronide [periplasm]

852. Glucuronate transport in via proton symport 3-(3-Hydroxyphenyl)Propionate Glucuronide, periplasmatic (PHPPA_GLCt2pp)
   H+ [periplasm] + 3-(3-Hydroxyphenyl)Propionate Glucuronide [periplasm] => H+ [cytosol] + 3-(3-Hydroxyphenyl)Propionate Glucuronide [cytosol]

853. beta-glucuronidase reaction product export 3-(3-hydroxyphenyl)propionate, periplasmatic (PHPPAtepp)
   p-hydroxyphenylpropionic acid [cytosol] => p-hydroxyphenylpropionic acid [periplasm]

854. p-hydroxyphenylpropionic acid diffusion extracellular to periplasm (PHPPAtex)
   p-hydroxyphenylpropionic acid [extracellular space] <=> p-hydroxyphenylpropionic acid [periplasm]

855. Phenacetin Glucuronide diffusion extracellular to periplasm (PHTN_GLCtex)
   Phenacetin Glucuronide [extracellular space] <=> Phenacetin Glucuronide [periplasm]

856. Glucuronate transport in via proton symport Phenacetin Glucuronide, periplasmatic (PHTN_GLCt2pp)
   H+ [periplasm] + Phenacetin Glucuronide [periplasm] => H+ [cytosol] + Phenacetin Glucuronide [cytosol]

857. Pimelate diffusion extracellular to periplasm (PIMEtex)
   Pimelate [extracellular space] <=> Pimelate [periplasm]

858. pimelate transport via diffusion, reversible, periplasmatic (PIMEtrpp)
   Pimelate [periplasm] <=> Pimelate [cytosol]

859. phosphate transport via ABC system, periplasmatic (PIabcpp)
   ATP [cytosol] + H2O [cytosol] + phosphate [periplasm] => ADP [cytosol] + H+ [cytosol] + 2 phosphate [cytosol]

860. PIt6b irreversible, periplasmatic (PIt6bipp)
   H+ [periplasm] + phosphate [periplasm] => H+ [cytosol] + phosphate [cytosol]

861. PIt7ir, periplasmatic (PIt7irpp)
   3 Sodium [periplasm] + phosphate [periplasm] => 3 Sodium [cytosol] + phosphate [cytosol]

862. hydrogenphosphate diffusion extracellular to periplasm (PItex)
   phosphate [extracellular space] <=> phosphate [periplasm]

863. (R)-Pantothenate diffusion extracellular to periplasm (PNTO_Rtex)
   (R)-Pantothenate [extracellular space] <=> (R)-Pantothenate [periplasm]

864. Pantothenate sodium symporter, periplasmatic (PNTOt4pp)
   Sodium [periplasm] + (R)-Pantothenate [periplasm] => Sodium [cytosol] + (R)-Pantothenate [cytosol]

865. Propionate transport via proton symport reversible, periplasmatic (PPAt2rpp)
   H+ [cytosol] + Propionate [cytosol] <=> H+ [periplasm] + Propionate [periplasm]

866. propionate diffusion extracellular to periplasm (PPAtex)
   Propionate [extracellular space] <=> Propionate [periplasm]

867. Diphosphate exporter, periplasmatic (PPItepp)
   Diphosphate [cytosol] => Diphosphate [periplasm]

868. Diphosphate diffusion extracellular to periplasm (PPItex)
   Diphosphate [extracellular space] <=> Diphosphate [periplasm]

869. Phenylpropanoate diffusion extracellular to periplasm (PPPNtex)
   Phenylpropanoate [extracellular space] <=> Phenylpropanoate [periplasm]

870. 3-phenylpropionate transport via proton symport, reversible, periplasmatic (PPPNt2rpp)
   H+ [periplasm] + Phenylpropanoate [periplasm] <=> H+ [cytosol] + Phenylpropanoate [cytosol]

871. Probenecid Acyl Beta-D-Glucuronide diffusion extracellular to periplasm (PROB_GLCtex)
   Probenecid Acyl Beta-D-Glucuronide [extracellular space] <=> Probenecid Acyl Beta-D-Glucuronide [periplasm]

872. Glucuronate transport in via proton symport Probenecid Acyl Beta-D-Glucuronide, periplasmatic (PROB_GLCt2pp)
   H+ [periplasm] + Probenecid Acyl Beta-D-Glucuronide [periplasm] => H+ [cytosol] + Probenecid Acyl Beta-D-Glucuronide [cytosol]

873. beta-glucuronidase reaction product export Probenecid, periplasmatic (PROBtepp)
   Probenecid [cytosol] => Probenecid [periplasm]

874. Probenecid diffusion extracellular to periplasm (PROBtex)
   Probenecid [extracellular space] <=> Probenecid [periplasm]

875. Prontosil Glucuronide diffusion extracellular to periplasm (PRONT_GLCtex)
   Prontosil Glucuronide [extracellular space] <=> Prontosil Glucuronide [periplasm]

876. Glucuronate transport in via proton symport Prontosil Glucuronide, periplasmatic (PRONT_GLCt2pp)
   H+ [periplasm] + Prontosil Glucuronide [periplasm] => H+ [cytosol] + Prontosil Glucuronide [cytosol]

877. beta-glucuronidase reaction product export Prontosil, periplasmatic (PRONTtepp)
   Prontosil [cytosol] => Prontosil [periplasm]

878. Prontosil diffusion extracellular to periplasm (PRONTtex)
   Prontosil [extracellular space] <=> Prontosil [periplasm]

879. Propranolol Glucuronide diffusion extracellular to periplasm (PROPL_GLCtex)
   Propranolol Glucuronide [extracellular space] <=> Propranolol Glucuronide [periplasm]

880. Glucuronate transport in via proton symport Propranolol Glucuronide, periplasmatic (PROPL_GLCt2pp)
   H+ [periplasm] + Propranolol Glucuronide [periplasm] => H+ [cytosol] + Propranolol Glucuronide [cytosol]

881. beta-glucuronidase reaction product export Propranolol, periplasmatic (PROPLtepp)
   Propranolol [cytosol] => Propranolol [periplasm]

882. Propranolol diffusion extracellular to periplasm (PROPLtex)
   Propranolol [extracellular space] <=> Propranolol [periplasm]

883. L-proline diffusion extracellular to periplasm (PRO_Ltex)
   L-proline [extracellular space] <=> L-proline [periplasm]

884. Transport of Proline via Pat4, periplasmatic (PROPAT4tepp)
   L-proline [periplasm] <=> L-proline [cytosol]

885. L-proline transport via ABC system, periplasmatic (PROabcpp)
   ATP [cytosol] + H2O [cytosol] + L-proline [periplasm] => ADP [cytosol] + H+ [cytosol] + phosphate [cytosol] + L-proline [cytosol]

886. L proline transport in via proton symport, periplasmatic (PROt2pp)
   H+ [periplasm] + L-proline [periplasm] => H+ [cytosol] + L-proline [cytosol]

887. Na+/Proline-L Symporter, periplasmatic (PROt4pp)
   Sodium [periplasm] + L-proline [periplasm] => Sodium [cytosol] + L-proline [cytosol]

888. Paroxetine Mii Glucuronide diffusion extracellular to periplasm (PRX_MII_GLCtex)
   Paroxetine Mii Glucuronide [extracellular space] <=> Paroxetine Mii Glucuronide [periplasm]

889. Glucuronate transport in via proton symport Paroxetine Mii Glucuronide, periplasmatic (PRX_MII_GLCt2pp)
   H+ [periplasm] + Paroxetine Mii Glucuronide [periplasm] => H+ [cytosol] + Paroxetine Mii Glucuronide [cytosol]

890. beta-glucuronidase reaction product export Paroxetine Mii, periplasmatic (PRX_MIItepp)
   Paroxetine Mii [cytosol] => Paroxetine Mii [periplasm]

891. Paroxetine Mii diffusion extracellular to periplasm (PRX_MIItex)
   Paroxetine Mii [extracellular space] <=> Paroxetine Mii [periplasm]

892. Paroxetine Mi Glucuronide diffusion extracellular to periplasm (PRX_MI_GLCtex)
   Paroxetine Mi Glucuronide [extracellular space] <=> Paroxetine Mi Glucuronide [periplasm]

893. Glucuronate transport in via proton symport Paroxetine Mi Glucuronide, periplasmatic (PRX_MI_GLCt2pp)
   H+ [periplasm] + Paroxetine Mi Glucuronide [periplasm] => H+ [cytosol] + Paroxetine Mi Glucuronide [cytosol]

894. beta-glucuronidase reaction product export Paroxetine Mi, periplasmatic (PRX_MItepp)
   Paroxetine Mi [cytosol] => Paroxetine Mi [periplasm]

895. Paroxetine Mi diffusion extracellular to periplasm (PRX_MItex)
   Paroxetine Mi [extracellular space] <=> Paroxetine Mi [periplasm]

896. pitavastatin-glucuronide diffusion extracellular to periplasm (PTVSTGLUCtex)
   pitavastatin-glucuronide [extracellular space] <=> pitavastatin-glucuronide [periplasm]

897. Glucuronate transport in via proton symport pitavastatin-glucuronide, periplasmatic (PTVSTGLUCt2pp)
   H+ [periplasm] + pitavastatin-glucuronide [periplasm] => H+ [cytosol] + pitavastatin-glucuronide [cytosol]

898. beta-glucuronidase reaction product export pitavastatin, periplasmatic (PTVSTtepp)
   pitavastatin [cytosol] => pitavastatin [periplasm]

899. pitavastatin diffusion extracellular to periplasm (PTVSTtex)
   pitavastatin [extracellular space] <=> pitavastatin [periplasm]

900. pravastatin glucuronide diffusion extracellular to periplasm (PVSGLUCtex)
   pravastatin glucuronide [extracellular space] <=> pravastatin glucuronide [periplasm]

901. Glucuronate transport in via proton symport pravastatin glucuronide, periplasmatic (PVSGLUCt2pp)
   H+ [periplasm] + pravastatin glucuronide [periplasm] => H+ [cytosol] + pravastatin glucuronide [cytosol]

902. beta-glucuronidase reaction product export pravastatin, periplasmatic (PVStepp)
   pravastatin [cytosol] => pravastatin [periplasm]

903. pravastatin diffusion extracellular to periplasm (PVStex)
   pravastatin [extracellular space] <=> pravastatin [periplasm]

904. Pyridoxamine diffusion extracellular to periplasm (PYDAMtex)
   Pyridoxamine [extracellular space] <=> Pyridoxamine [periplasm]

905. Pyridoxamine transport via ECF transporter, periplasmatic (PYDAMabcpp)
   ATP [cytosol] + H2O [cytosol] + Pyridoxamine [periplasm] => ADP [cytosol] + H+ [cytosol] + phosphate [cytosol] + Pyridoxamine [cytosol]

906. Pyridoxine diffusion extracellular to periplasm (PYDXNtex)
   Pyridoxine [extracellular space] <=> Pyridoxine [periplasm]

907. Pyridoxine transport via ECF transporter, periplasmatic (PYDXNabcpp)
   ATP [cytosol] + H2O [cytosol] + Pyridoxine [periplasm] => ADP [cytosol] + H+ [cytosol] + phosphate [cytosol] + Pyridoxine [cytosol]

908. Pyridoxal diffusion extracellular to periplasm (PYDXtex)
   Pyridoxal [extracellular space] <=> Pyridoxal [periplasm]

909. Pyridoxal transport via ECF transporter, periplasmatic (PYDXabcpp)
   ATP [cytosol] + H2O [cytosol] + Pyridoxal [periplasm] => ADP [cytosol] + H+ [cytosol] + phosphate [cytosol] + Pyridoxal [cytosol]

910. Lactam N-Glucuronide Of R406 diffusion extracellular to periplasm (R406_GLCtex)
   Lactam N-Glucuronide Of R406 [extracellular space] <=> Lactam N-Glucuronide Of R406 [periplasm]

911. Glucuronate transport in via proton symport Lactam N-Glucuronide Of R406, periplasmatic (R406_GLCt2pp)
   H+ [periplasm] + Lactam N-Glucuronide Of R406 [periplasm] => H+ [cytosol] + Lactam N-Glucuronide Of R406 [cytosol]

912. beta-glucuronidase reaction product export R406, periplasmatic (R406tepp)
   R406 [cytosol] => R406 [periplasm]

913. R406 diffusion extracellular to periplasm (R406tex)
   R406 [extracellular space] <=> R406 [periplasm]

914. Glucuronide R529 diffusion extracellular to periplasm (R529_GLCtex)
   Glucuronide R529 [extracellular space] <=> Glucuronide R529 [periplasm]

915. Glucuronate transport in via proton symport Glucuronide R529, periplasmatic (R529_GLCt2pp)
   H+ [periplasm] + Glucuronide R529 [periplasm] => H+ [cytosol] + Glucuronide R529 [cytosol]

916. beta-glucuronidase reaction product export R529, periplasmatic (R529tepp)
   R529 [cytosol] => R529 [periplasm]

917. R529 diffusion extracellular to periplasm (R529tex)
   R529 [extracellular space] <=> R529 [periplasm]

918. R788 (Fostamatinib) diffusion extracellular to periplasm (R788tex)
   R788 (Fostamatinib) [extracellular space] <=> R788 (Fostamatinib) [periplasm]

919. regorafenib-N-?î?Ö-glucuronide diffusion extracellular to periplasm (REGFNB_GLCtex)
   regorafenib-N-ß-glucuronide [extracellular space] <=> regorafenib-N-ß-glucuronide [periplasm]

920. Glucuronate transport in via proton symport regorafenib-glucuronide, periplasmatic (REGFNB_GLCt2pp)
   H+ [periplasm] + regorafenib-N-ß-glucuronide [periplasm] => H+ [cytosol] + regorafenib-N-ß-glucuronide [cytosol]

921. beta-glucuronidase reaction product export regorafenib, periplasmatic (REGFNBtepp)
   Regorafenib [cytosol] => Regorafenib [periplasm]

922. Regorafenib diffusion extracellular to periplasm (REGFNBtex)
   Regorafenib [extracellular space] <=> Regorafenib [periplasm]

923. Repaglinide Acyl-Beta-D-Glucuronide diffusion extracellular to periplasm (REP_GLCtex)
   Repaglinide Acyl-Beta-D-Glucuronide [extracellular space] <=> Repaglinide Acyl-Beta-D-Glucuronide [periplasm]

924. Glucuronate transport in via proton symport Repaglinide Acyl-Beta-D-Glucuronide, periplasmatic (REP_GLCt2pp)
   H+ [periplasm] + Repaglinide Acyl-Beta-D-Glucuronide [periplasm] => H+ [cytosol] + Repaglinide Acyl-Beta-D-Glucuronide [cytosol]

925. beta-glucuronidase reaction product export Repaglinide, periplasmatic (REPtepp)
   Repaglinide [cytosol] => Repaglinide [periplasm]

926. Repaglinide diffusion extracellular to periplasm (REPtex)
   Repaglinide [extracellular space] <=> Repaglinide [periplasm]

927. Riboflavin diffusion extracellular to periplasm (RIBFLVtex)
   Riboflavin [extracellular space] <=> Riboflavin [periplasm]

928. riboflavin transport in via proton symport reversible, periplasmatic (RIBFLVt2rpp)
   H+ [periplasm] + Riboflavin [periplasm] <=> H+ [cytosol] + Riboflavin [cytosol]

929. D-ribose diffusion extracellular to periplasm (RIB_Dtex)
   D-ribose [extracellular space] <=> D-ribose [periplasm]

930. D-ribose transport via ABC system, periplasmatic (RIBabcpp), EC 3.6.3.17
   ATP [cytosol] + H2O [cytosol] + D-ribose [periplasm] => ADP [cytosol] + H+ [cytosol] + phosphate [cytosol] + D-ribose [cytosol]

931. D-ribose transport out via ABC system, periplasmatic (RIBABCtepp)
   ATP [cytosol] + H2O [cytosol] + D-ribose [cytosol] => ADP [cytosol] + H+ [cytosol] + phosphate [cytosol] + D-ribose [periplasm]

932. SKF 104557 Carbamyl Glucuronide diffusion extracellular to periplasm (RPN_104557_CB_GLCtex)
   SKF 104557 Carbamyl Glucuronide [extracellular space] <=> SKF 104557 Carbamyl Glucuronide [periplasm]

933. Glucuronate transport in via proton symport SKF 104557 Carbamyl Glucuronide, periplasmatic (RPN_104557_CB_GLCt2pp)
   H+ [periplasm] + SKF 104557 Carbamyl Glucuronide [periplasm] => H+ [cytosol] + SKF 104557 Carbamyl Glucuronide [cytosol]

934. beta-glucuronidase reaction product export SKF 104557  (N-Despropyl Ropinirole), periplasmatic (RPN_104557tepp)
   SKF 104557 (N-Despropyl Ropinirole) [cytosol] => SKF 104557 (N-Despropyl Ropinirole) [periplasm]

935. SKF 104557  (N-Despropyl Ropinirole) diffusion extracellular to periplasm (RPN_104557tex)
   SKF 104557 (N-Despropyl Ropinirole) [extracellular space] <=> SKF 104557 (N-Despropyl Ropinirole) [periplasm]

936. SKF 96990 Glucuronide diffusion extracellular to periplasm (RPN_96990_GLCtex)
   SKF 96990 Glucuronide [extracellular space] <=> SKF 96990 Glucuronide [periplasm]

937. Glucuronate transport in via proton symport SKF 96990 Glucuronide, periplasmatic (RPN_96990_GLCt2pp)
   H+ [periplasm] + SKF 96990 Glucuronide [periplasm] => H+ [cytosol] + SKF 96990 Glucuronide [cytosol]

938. beta-glucuronidase reaction product export SKF 96990, periplasmatic (RPN_96990tepp)
   SKF 96990 [cytosol] => SKF 96990 [periplasm]

939. SKF 96990 diffusion extracellular to periplasm (RPN_96990tex)
   SKF 96990 [extracellular space] <=> SKF 96990 [periplasm]

940. SKF 89124 Glucuronide diffusion extracellular to periplasm (RPN_OH_GLCtex)
   SKF 89124 Glucuronide [extracellular space] <=> SKF 89124 Glucuronide [periplasm]

941. Glucuronate transport in via proton symport SKF 89124 Glucuronide, periplasmatic (RPN_OH_GLCt2pp)
   H+ [periplasm] + SKF 89124 Glucuronide [periplasm] => H+ [cytosol] + SKF 89124 Glucuronide [cytosol]

942. beta-glucuronidase reaction product export Hydroxy Ropinirole, periplasmatic (RPN_OHtepp)
   Hydroxy Ropinirole [cytosol] => Hydroxy Ropinirole [periplasm]

943. Hydroxy Ropinirole diffusion extracellular to periplasm (RPN_OHtex)
   Hydroxy Ropinirole [extracellular space] <=> Hydroxy Ropinirole [periplasm]

944. rosuvastatin-glucuronide diffusion extracellular to periplasm (RSVGLUCtex)
   rosuvastatin-glucuronide [extracellular space] <=> rosuvastatin-glucuronide [periplasm]

945. Glucuronate transport in via proton symport rosuvastatin-glucuronide, periplasmatic (RSVGLUCt2pp)
   H+ [periplasm] + rosuvastatin-glucuronide [periplasm] => H+ [cytosol] + rosuvastatin-glucuronide [cytosol]

946. beta-glucuronidase reaction product export rosuvastatin, periplasmatic (RSVtepp)
   rosuvastatin [cytosol] => rosuvastatin [periplasm]

947. rosuvastatin diffusion extracellular to periplasm (RSVtex)
   rosuvastatin [extracellular space] <=> rosuvastatin [periplasm]

948. R-6-Hydroxywarfarin Glucuronate diffusion extracellular to periplasm (R_6OH_WARF_GLCtex)
   R-6-Hydroxywarfarin Glucuronate [extracellular space] <=> R-6-Hydroxywarfarin Glucuronate [periplasm]

949. Glucuronate transport in via proton symport R-6-Hydroxywarfarin Glucuronate, periplasmatic (R_6OH_WARF_GLCt2pp)
   R-6-Hydroxywarfarin Glucuronate [periplasm] + H+ [periplasm] => R-6-Hydroxywarfarin Glucuronate [cytosol] + H+ [cytosol]

950. beta-glucuronidase reaction product export R-6-Hydroxywarfarin, periplasmatic (R_6OH_WARFtepp)
   R-6-Hydroxywarfarin [cytosol] => R-6-Hydroxywarfarin [periplasm]

951. R-6-Hydroxywarfarin diffusion extracellular to periplasm (R_6OH_WARFtex)
   R-6-Hydroxywarfarin [extracellular space] <=> R-6-Hydroxywarfarin [periplasm]

952. R-7-Hydroxy Warfarin Glucuronate diffusion extracellular to periplasm (R_7OH_WARF_GLCtex)
   R-7-Hydroxy Warfarin Glucuronate [extracellular space] <=> R-7-Hydroxy Warfarin Glucuronate [periplasm]

953. Glucuronate transport in via proton symport R-7-Hydroxy Warfarin Glucuronate, periplasmatic (R_7OH_WARF_GLCt2pp)
   R-7-Hydroxy Warfarin Glucuronate [periplasm] + H+ [periplasm] => R-7-Hydroxy Warfarin Glucuronate [cytosol] + H+ [cytosol]

954. beta-glucuronidase reaction product export R-7-Hydroxywarfarin, periplasmatic (R_7OH_WARFtepp)
   R-7-Hydroxywarfarin [cytosol] => R-7-Hydroxywarfarin [periplasm]

955. R-7-Hydroxywarfarin diffusion extracellular to periplasm (R_7OH_WARFtex)
   R-7-Hydroxywarfarin [extracellular space] <=> R-7-Hydroxywarfarin [periplasm]

956. R-8-Hydroxywarfarin Glucuronate diffusion extracellular to periplasm (R_8OH_WARF_GLCtex)
   R-8-Hydroxywarfarin Glucuronate [extracellular space] <=> R-8-Hydroxywarfarin Glucuronate [periplasm]

957. Glucuronate transport in via proton symport R-8-Hydroxywarfarin Glucuronate, periplasmatic (R_8OH_WARF_GLCt2pp)
   R-8-Hydroxywarfarin Glucuronate [periplasm] + H+ [periplasm] => R-8-Hydroxywarfarin Glucuronate [cytosol] + H+ [cytosol]

958. beta-glucuronidase reaction product export R-8-Hydroxywarfarin, periplasmatic (R_8OH_WARFtepp)
   R-8-Hydroxywarfarin [cytosol] => R-8-Hydroxywarfarin [periplasm]

959. R-8-Hydroxywarfarin diffusion extracellular to periplasm (R_8OH_WARFtex)
   R-8-Hydroxywarfarin [extracellular space] <=> R-8-Hydroxywarfarin [periplasm]

960. Salicin diffusion extracellular to periplasm (SALCNtex)
   Salicin [extracellular space] <=> Salicin [periplasm]

961. salicin transport via PEP:Pyr PTS, periplasmatic (SALCptspp)
   Phosphoenolpyruvate [cytosol] + Salicin [periplasm] => Pyruvate [cytosol] + Salicin 6-phosphate [cytosol]

962. D-glucitol diffusion extracellular to periplasm (SBT_Dtex)
   D-glucitol [extracellular space] <=> D-glucitol [periplasm]

963. D sorbitol transport via PEPPyr PTS, periplasmatic (SBTptspp)
   Phosphoenolpyruvate [cytosol] + D-glucitol [periplasm] => Pyruvate [cytosol] + D-Sorbitol 6-phosphate [cytosol]

964. beta-glucuronidase reaction product export Sb-611855 (Intermediate Of M3), periplasmatic (SB_611855tepp)
   Sb-611855 (Intermediate Of M3) [cytosol] => Sb-611855 (Intermediate Of M3) [periplasm]

965. Sb-611855 (Intermediate Of M3) diffusion extracellular to periplasm (SB_611855tex)
   Sb-611855 (Intermediate Of M3) [extracellular space] <=> Sb-611855 (Intermediate Of M3) [periplasm]

966. beta-glucuronidase reaction product export Sb_Y (Intermediate Of M4), periplasmatic (SB_Ytepp)
   Sb_Y (Intermediate Of M4) [cytosol] => Sb_Y (Intermediate Of M4) [periplasm]

967. Sb_Y (Intermediate Of M4) diffusion extracellular to periplasm (SB_Ytex)
   Sb_Y (Intermediate Of M4) [extracellular space] <=> Sb_Y (Intermediate Of M4) [periplasm]

968. SCH 488128 diffusion extracellular to periplasm (SCH_488128tex)
   SCH 488128 [extracellular space] <=> SCH 488128 [periplasm]

969. Glucuronate transport in via proton symport SCH 488128, periplasmatic (SCH_488128t2pp)
   H+ [periplasm] + SCH 488128 [periplasm] => H+ [cytosol] + SCH 488128 [cytosol]

970. SCH 57871 Glucuronide diffusion extracellular to periplasm (SCH_57871_GLCtex)
   SCH 57871 Glucuronide [extracellular space] <=> SCH 57871 Glucuronide [periplasm]